AGORA2 Bacillus cereus VD200: Starch and sucrose metabolism
Organism: Bacillus cereus VD200
23 reactions and 19 genes.

- 8 Water + starch, structure 1 (1,6-{7[1,4-Glc], 4[1,4-Glc]}) => 8 D-glucose + starch, structure 2 (1,6-{2[1,4-Glc], [1,4-Glc]}) in the extracellular space. Alpha-Amylase, Extracellular (Strch1 -> Strch2), no gene assigned.
- Water + starch, structure 2 (1,6-{2[1,4-Glc], [1,4-Glc]}) => D-glucose + Maltose in the extracellular space. Oligo-1, 6-Glucosidase (Strch2 ->Strch3), Extracellular, no gene assigned.
- glycogen, structure 2 (glycogenin-1,6-{7[1,4-Glc], 4[1,4-Glc]}) + 8 Water => 8 D-glucose + glycogen, structure 4 (glycogenin-1,6-{2[1,4-Glc], [1,4-Glc]}) in the extracellular space. Alpha-Amylase, Extracellular (Glygn2 -> Glygn4), no gene assigned.
- glycogen, structure 4 (glycogenin-1,6-{2[1,4-Glc], [1,4-Glc]}) + Water => D-glucose + glycogen, structure 5 (glycogenin-2[1,4-Glc]) in the extracellular space. Oligo-1, 6-Glucosidase (Glygn4 -> Glygn5), Extracellular, no gene assigned.
- glycogen, structure 5 (glycogenin-2[1,4-Glc]) + Water => Tyr-194 of apo-glycogenin protein (primer for glycogen synthesis) + Maltose in the extracellular space. Glucoamylase, Extracellular (Glygn5 -> Malt), no gene assigned.
- cellobiose + Water => 2 D-glucose in the cytosol. 1,4-beta-D-Glucan glucohydrolase (EC 3.2.1.21), encoded by IKG_RS18450.
- Water + alpha-Methyl-D-glucoside <=> D-glucose + methanol in the cytosol. beta-glucosidase (methyl-alpha-D-glucoside) (EC 3.2.1.21), encoded by IKG_RS18450.
- Water + beta-Methylglucoside <=> D-glucose + methanol in the cytosol. beta-glucosidase (EC 3.2.1.21), encoded by IKG_RS18450.
- 2 Sucrose <=> 1F-beta-D-Fructosylsucrose + D-glucose in the cytosol. Sucrose:sucrose 1F-beta-D-fructosyltransferase, encoded by IKG_RS23610 or WP_000658370.1 or IKG_RS02580 or WP_000150184.1.
- Dextrin + 5 Water => 6 D-glucose in the cytosol. Maltodextrin glucosidase (dextrin) (EC 3.2.1.20), encoded by IKG_RS20060 or WP_001044710.1 or WP_002183910.1.
- ADP alpha-D-glucoside(2-) => ADP + Glycogen + proton in the cytosol. glycogen synthase (ADPGlc) (EC 2.4.1.21), encoded by IKG_RS24555.
- Glycogen + hydrogenphosphate => D-Glucose 1-phosphate in the cytosol. glycogen phosphorylase, encoded by WP_000494110.1 or IKG_RS24550.
- 3-Phospho-D-glyceroyl phosphate + D-Glucose 1-phosphate => 3-Phospho-D-glycerate + Alpha-D-Glucose 1,6-bisphosphate in the cytosol. 3 phospho D glyceroyl phosphate alpha D glucose 1 phosphate 6 phosphotransferase, encoded by IKG_RS23125.
- 2 D-Glucose 1-phosphate + proton => Alpha-D-Glucose 1,6-bisphosphate + D-glucose in the cytosol. D Glucose 1 phosphate D glucose 1 phosphate 6 phosphotransferase irreversible, encoded by WP_001227516.1.
- Water + Isomaltose, Brachiose => 2 D-glucose in the cytosol. Isomaltose 6-alpha-D-glucanohydrolase (EC 3.2.1.10), encoded by IKG_RS20060 or WP_001044710.1 or WP_002183910.1.
- Water + maltoheptaose => D-glucose + Maltohexaose in the cytosol. Maltodextrin glucosidase (maltoheptaose) (EC 3.2.1.1), encoded by WP_001044710.1 or WP_002183910.1 or IKG_RS20060.
- Water + Maltohexaose => D-glucose + maltopentaose in the cytosol. Maltodextrin glucosidase (maltohexaose) (EC 3.2.1.1), encoded by IKG_RS20060 or WP_001044710.1 or WP_002183910.1.
- Water + maltopentaose => D-glucose + Maltotetraose in the cytosol. Maltodextrin glucosidase (maltopentaose) (EC 3.2.1.1), encoded by IKG_RS20060 or WP_002183910.1 or WP_001044710.1.
- Water + Maltotetraose => D-glucose + maltotriose in the cytosol. Maltodextrin glucosidase (maltotetraose) (EC 3.2.1.1), encoded by IKG_RS20060 or WP_001044710.1 or WP_002183910.1.
- Water + maltotriose => D-glucose + Maltose in the cytosol. Maltodextrin Glucosidase (Maltotriose) (EC 3.2.1.20), encoded by WP_002183910.1 or WP_001044710.1 or IKG_RS20060.
- Water + Maltose => 2 D-glucose in the cytosol. Alpha-Glucosidase (EC 3.2.1.20), encoded by (IKG_RS20060 or WP_001044710.1 or WP_002183910.1) or IKG_RS01675.
- Acetyl-CoA + Maltose <=> Acetyl-maltose + Coenzyme A in the cytosol. maltose O-acetyltransferase (EC 2.3.1.79), encoded by (WP_000845571.1 or IKG_RS23460) or (IKG_RS17040 or IKG_RS12185).
- Water + alpha,alpha-Trehalose 6-phosphate => D-Glucose 6-phosphate + D-glucose in the cytosol. trehalose-6-phosphate hydrolase (EC 3.2.1.93), encoded by IKG_RS02740.

Genes: IKG_RS18450, IKG_RS20060, WP_001044710.1, WP_002183910.1, IKG_RS23125, WP_001227516.1, WP_000494110.1, IKG_RS24550, IKG_RS24555, IKG_RS01675, WP_000845571.1, IKG_RS23460, IKG_RS17040, IKG_RS12185, IKG_RS23610, WP_000658370.1, IKG_RS02580, WP_000150184.1, IKG_RS02740